One subsystem of 380_genome (pavan-kumar-s/community_modelling), a genome-scale metabolic model of an organism or community that the file does not name: 8 reactions and 2 genes.

1. (S)-malate hydro-lyase (fumarate-forming), EC 4.2.1.2
   L-Malate ⇌ H2O + Fumarate  (cytosol)
   Genes: NODE_6_184768_186015
   KEGG R01082; MetaNetX MNXR99705

2. fumarate reductase, EC 1.3.5.1
   Fumarate + Menaquinol 8 → Succinate + Menaquinone 8  (cytosol)

3. Succinate:CoA ligase (ADP-forming), EC 6.2.1.5
   ATP + CoA + Succinate ⇌ Phosphate + ADP + Succinyl-CoA  (cytosol)
   KEGG R00405; MetaNetX MNXR104635

4. succinate dehydrogenase (menaquinol 7:0 proton), EC 1.3.5.1
   Fumarate [cytosol] + mql7 [extracellular space] ⇌ Succinate [cytosol] + Menaquinone 7 [extracellular space]

5. fumarate reductase, EC 1.3.5.1
   Fumarate + 2-Demethylmenaquinol 8 → Succinate + 2-Demethylmenaquinone 8  (cytosol)

6. succinate dehydrogenase (methylmenaquinol 7: 0proton), EC 1.3.5.1
   Fumarate [cytosol] + methymenaquinol 7 [extracellular space] → Succinate [cytosol] + methylmenaquinone 7 [extracellular space]

7. Itaconate:CoA ligase (ADP-forming), EC 6.2.1.5
   H+ + ATP + CoA + Itaconate ⇌ Phosphate + ADP + Itaconyl-CoA  (cytosol)
   KEGG R02404; MetaNetX MNXR100884

8. pyruvate ferredoxin oxidoreductase, EC 1.2.7.1
   H+ + CO2 + Acetyl-CoA + 2 Reducedferredoxin ⇌ Pyruvate + CoA + 2 Oxidizedferredoxin  (cytosol)
   Genes: NODE_8_185565_182047

Genes: NODE_6_184768_186015, NODE_8_185565_182047

Subsystem: incomplete reductive TCA cycle